One subsystem of SRR9275106.asm1 (Gibbons-Lab/2021_microbiome_course_data), a genome-scale metabolic model of an organism or community that the file does not name: 11 reactions and 13 genes.
The model file names no subsystems; reactions are grouped by the subsystem or pathway that their identifiers have in BiGG, VMH, KEGG or MetaCyc, so a group may be only a fragment of its pathway.

reaction | equation | compartment | EC | gene rule | PMID
Acetate kinase | Acetate + ATP <-> Acetyl phosphate + ADP | cytosol | 2.7.2.1, 2.7.2.15 | k141_51_143 or k141_69_30 | -
Phosphotransacetylase | Acetyl-CoA + Phosphate <-> Acetyl phosphate + CoA | cytosol | 2.3.1.8 | k141_51_144 | -
2-alpha-Hydroxyethylthiamine diphosphate lipoamide | Hydroxy ethyl Thiamin diphosphate + Lipoamide <-> S-Acetyldihydrolipoamide + Thiamine diphosphate | cytosol | - | - | -
Aldose reductase (acetol) | Acetol cytosol + H+ + NADPH -> (S)-Propane-1,2-diol + NADP+ | cytosol | - | k141_63_49 or k141_65_147 or k141_67_97 | -
Lactate racemase | L-Lactate <-> D-Lactate | cytosol | 5.1.2.1 | k141_63_96 | -
D-lactate dehydrogenase | D-Lactate + NAD+ <-> H+ + NADH + Pyruvate | cytosol | 1.1.1.28 | k141_65_136 | -
Pyruvate formate lyase | CoA + Pyruvate -> Acetyl-CoA + Formate | cytosol | 2.3.1.54 | k141_36_22 or k141_63_225 or k141_63_226 or (k141_63_225 and k141_63_226) | -
Acetaldehyde dehydrogenase (acetylating) | Acetaldehyde + CoA + NAD+ <-> Acetyl-CoA + H+ + NADH | cytosol | 1.2.1.10 | k141_65_147 | -
Sodium transport out via ABC system | ATP [cytosol] + H2O [cytosol] + Sodium [cytosol] -> ADP [cytosol] + H+ [cytosol] + Sodium [extracellular space] + Phosphate [cytosol] | several | 3.6.3.15, 3.6.3.7 | k141_63_172 | -
Alcohol dehydrogenase  reverse rxn  acetaldehyde   ethanol | Acetaldehyde + H+ + NADH <-> Ethanol + NAD+ | cytosol | 1.1.1.1, 1.1.1.71 | k141_69_163 | -
Alcohol dehydrogenase (ethanol) | Ethanol + NAD+ <-> Acetaldehyde + H+ + NADH | cytosol | 1.1.1.1, 1.1.1.71 | k141_65_147 or k141_69_163 | -

Genes: k141_65_147, k141_51_143, k141_69_30, k141_69_163, k141_63_49, k141_67_97, k141_65_136, k141_63_96, k141_63_172, k141_36_22, k141_63_225, k141_63_226, k141_51_144

Subsystem: Pyruvate metabolism